Path2Models BMID000000141623: Butanoate metabolism
Organism: Halorubrum lacusprofundi (strain ATCC 49239 / DSM 5036 / JCM 8891 / ACAM 34)
20 reactions and 30 genes.
The model assigns no subsystems; reactions are grouped by the KEGG pathway of their KEGG reaction, so a group may be only a fragment of its pathway. Arrows are two-way because the pipeline did not curate directions.

1. Butanoyl-CoA:oxygen 2-oxidoreductase, EC 1.3.3.6, 1.3.8.1, 1.3.8.7, 1.3.99.-, 1.3.99.2, 1.3.99.3
   H(+) + crotonoyl-CoA(4-) + FADH2 <=> H(+) + butanoyl-CoA + FAD  (intracellular)
   Genes: HLAC_RS01100 [Hlac_0221]

2. Butanoyl-CoA:(acceptor) 2,3-oxidoreductase, EC 1.3.1.44, 1.3.8.1, 1.3.99.2
   H(+) + NADH(2-) + crotonoyl-CoA(4-) <=> butanoyl-CoA + NAD(+)  (intracellular)
   Genes: HLAC_RS01100 [Hlac_0221]

3. Butanoyl-CoA:acetate CoA-transferase, EC 2.8.3.8
   acetyl-CoA(4-) + butyrate <=> butanoyl-CoA + acetate  (intracellular)

4. butanal:NADP+ oxidoreductase (CoA-acylating), EC 1.2.1.10, 1.2.1.57
   H(+) + butanoyl-CoA + NADPH <=> butanal + CoA + NADP(+)  (intracellular)

5. R03545, EC 1.1.1.-
   H(+) + butanal + NADPH <=> butan-1-ol + NADP(+)  (intracellular)
   Genes: MetaCyc_GIWW_594_MONOMER

6. Succinate-semialdehyde:NADP+ oxidoreductase, EC 1.2.1.16, 1.2.1.79
   2 H(+) + succinate(2-) + NADPH <=> 4-oxobutanoate + H2O + NADP(+)  (intracellular)
   Genes: HLAC_RS07855 [Hlac_1582] or MetaCyc_GIWW_1617_MONOMER

7. (S)-3-Hydroxybutanoyl-CoA:NADP+ oxidoreductase, EC 1.1.1.157, 1.1.1.35
   H(+) + acetoacetyl-CoA(4-) + NADPH <=> (S)-3-hydroxybutanoyl-CoA(4-) + NADP(+)  (intracellular)
   Genes: HLAC_RS12225 [Hlac_2460] or HLAC_RS08655 [Hlac_1743]

8. (S)-3-Hydroxybutanoyl-CoA:NAD+ oxidoreductase, EC 1.1.1.157, 1.1.1.211, 1.1.1.35
   H(+) + NADH(2-) + acetoacetyl-CoA(4-) <=> (S)-3-hydroxybutanoyl-CoA(4-) + NAD(+)  (intracellular)
   Genes: HLAC_RS12225 [Hlac_2460] or HLAC_RS08655 [Hlac_1743]

9. (S)-3-Hydroxybutanoyl-CoA hydro-lyase, EC 4.2.1.-, 4.2.1.116, 4.2.1.17, 4.2.1.55
   H2O + crotonoyl-CoA(4-) <=> (S)-3-hydroxybutanoyl-CoA(4-)  (intracellular)
   Genes: HLAC_RS08655 [Hlac_1743] or MetaCyc_GIWW_1142_MONOMER or MetaCyc_GIWW_2243_MONOMER

10. Succinate-semialdehyde:NAD+ oxidoreductase, EC 1.2.1.16, 1.2.1.24
   2 H(+) + NADH(2-) + succinate(2-) <=> 4-oxobutanoate + H2O + NAD(+)  (intracellular)
   Genes: HLAC_RS07855 [Hlac_1582]

11. 4-aminobutanoate:2-oxoglutarate aminotransferase, EC 2.6.1.19
   4-oxobutanoate + L-glutamate <=> 4-aminobutanoate + 2-oxoglutarate  (intracellular)
   Genes: HLAC_RS10920 [Hlac_2199]

12. 4-aminobutyrate transaminase (pyruvate dependent), EC 2.6.1.-, 2.6.1.96
   4-oxobutanoate + L-alanine zwitterion <=> 4-aminobutanoate + pyruvate  (intracellular)
   Genes: HLAC_RS10920 [Hlac_2199]

13. pyruvate:pyruvate acetaldehydetransferase (decarboxylating), EC 2.2.1.6, 4.1.3.18
   H(+) + 2 pyruvate <=> CO(2) + 2-acetyllactate  (intracellular)
   Genes: ilvN [Hlac_0874] or ilvB [Hlac_0875] or HLAC_RS07615 [Hlac_1536] or MetaCyc_GIWW_894_MONOMER

14. pyruvate:ferredoxin 2-oxidoreductase (CoA-acetylating), EC 1.2.7.-, 1.2.7.1
   H(+) + CO(2) + reduced ferredoxin + acetyl-CoA(4-) <=> CoA + oxidized ferredoxin + pyruvate  (intracellular)
   Genes: pdhA [Hlac_0139] or HLAC_RS00715 [Hlac_0140] or HLAC_RS00720 [Hlac_0141] or lpdA [Hlac_0142] or HLAC_RS03625 [Hlac_0731] or HLAC_RS06225 [Hlac_1256] or MetaCyc_GIWW_911_MONOMER

15. Acetyl-CoA:formate C-acetyltransferase, EC 1.97.1.4, 2.3.1.54
   CoA + pyruvate <=> acetyl-CoA(4-) + formate  (intracellular)
   Genes: pdhA [Hlac_0139] or HLAC_RS00715 [Hlac_0140] or HLAC_RS00720 [Hlac_0141] or lpdA [Hlac_0142] or HLAC_RS03625 [Hlac_0731] or HLAC_RS06225 [Hlac_1256]

16. Acetyl-CoA:acetyl-CoA C-acetyltransferase, EC 2.3.1.16, 2.3.1.9
   CoA + acetoacetyl-CoA(4-) <=> 2 acetyl-CoA(4-)  (intracellular)
   Genes: HLAC_RS03115 [Hlac_0628] or HLAC_RS04970 [Hlac_1006] or HLAC_RS17040 [Hlac_3523]

17. acetyl-CoA:acetoacetyl-CoA C-acetyltransferase (thioester-hydrolysing, carboxymethyl-forming), EC 2.3.3.10, 4.1.3.5
   H(+) + CoA + (3S)-3-hydroxy-3-methylglutaryl-CoA(5-) <=> acetoacetyl-CoA(4-) + H2O + acetyl-CoA(4-)  (intracellular)
   Genes: hmgB [Hlac_2313]

18. (S)-3-hydroxy-3-methylglutaryl-CoA acetoacetate-lyase (acetyl-CoA-forming), EC 4.1.3.4
   acetoacetate + acetyl-CoA(4-) <=> (3S)-3-hydroxy-3-methylglutaryl-CoA(5-)  (intracellular)
   Genes: HLAC_RS05445 [Hlac_1101]

19. Succinate:ubiquinone oxidoreductase, EC 1.3.5.1
   succinate(2-) + Ubiquinone <=> Ubiquinol + fumarate(2-)  (intracellular)
   Genes: HLAC_RS05415 [Hlac_1095] or sdhC [Hlac_1987] or HLAC_RS09885 [Hlac_1988] or HLAC_RS09890 [Hlac_1989] or HLAC_RS09895 [Hlac_1990]

20. (3R)-3-Hydroxybutanoyl-CoA hydro-lyase, EC 1.1.1.36, 4.2.1.55
   H2O + crotonoyl-CoA(4-) <=> (R)-3-hydroxybutanoyl-CoA(4-)  (intracellular)